One subsystem of L_lactis_NZ9000 (DriesClose/Validation-PaRMMoSaHN), a genome-scale metabolic model of an organism or community that the file does not name: 4 reactions and 4 genes.

- Phosphate + 2-alpha-D-Glucosyl-D-glucose -> D-Glucose + beta-D-Glucose 1-phosphate in the cytosol. 2-alpha-D-glucosyl-D-glucose:phosphate beta-D-glucosyltransferase (EC 2.4.1.230), encoded by KDHFCO_02365 or KDHFCO_02535 or KDHFCO_03935.
- beta-D-Glucose 1-phosphate <-> beta-D-Glucose 6-phosphate in the cytosol. beta-D-Glucose 1-phosphate 1,6-phosphomutase (EC 5.4.2.6), encoded by KDHFCO_02370.
- Phosphate + 2-alpha-D-Glucosyl-D-glucose -> beta-D-Glucose + beta-D-Glucose 1-phosphate in the cytosol. 2-alpha-D-glucosyl-D-glucose:phosphate beta-D-glucosyltransferase (EC 2.4.1.230), encoded by KDHFCO_02365 or KDHFCO_02535 or KDHFCO_03935.
- Phosphate + 2-alpha-D-Glucosyl-D-glucose -> beta-D-Glucose 1-phosphate + ALPHA-D-GLUCOSE in the cytosol. 2-alpha-D-glucosyl-D-glucose:phosphate beta-D-glucosyltransferase (EC 2.4.1.230), encoded by KDHFCO_02365 or KDHFCO_02535 or KDHFCO_03935.

Subsystem: kojibiose degradation